Achromobacter xylosoxidans GCA_900009125.1 (cristalzucsd/Achromobacter_xylosoxidans): Folate Metabolism
Organism: Achromobacter xylosoxidans
8 reactions and 18 genes.
The model file names no subsystems; reactions are grouped by the subsystem or pathway that their identifiers have in BiGG, VMH, KEGG or MetaCyc, so a group may be only a fragment of its pathway.

reaction | equation | compartment | EC | gene rule | PMID
Glycolaldehyde dehydrogenase | NAD+ + H2O + Glycolaldehyde => 2 H+ + Glycolate + NADH | cytoplasm | 1.2.1.21 | G_CUR78714__46__1 or G_CUR72248__46__1 or G_CUR72248__46__1 or G_CUR72248__46__1 or G_CUR70998__46__1 or G_CUR74632__46__1 or G_CUR73257__46__1 or G_CUR72660__46__1 | -
Glycine Cleavage System | NAD+ + 5,6,7,8-Tetrahydrofolate + Glycine => Ammonium + 5,10-Methylenetetrahydrofolate + NADH + CO2 | cytoplasm | 1.4.4.2, 1.8.1.4, 2.1.2.10 | (G_CUR71105__46__1 and G_CUR75236__46__1 and G_CUR75317__46__1 and G_CUR75763__46__1 and G_CUR73148__46__1) or (G_CUR73361__46__1 and G_CUR73363__46__1 and G_CUR73362__46__1) | -
5,10-methylenetetrahydrofolate reductase (NADH) | 2 H+ + 5,10-Methylenetetrahydrofolate + NADH => 5-Methyltetrahydrofolate + NAD+ | cytoplasm | 1.5.1.20 | G_CUR72856__46__1 | -
Methylenetetrahydrofolate dehydrogenase (NADP) | NADP+ + 5,10-Methylenetetrahydrofolate <=> 5,10-Methenyltetrahydrofolate + NADPH | cytoplasm | 1.5.1.5 | G_CUR75310__46__1 | -
Tetrahydrofolate aminomethyltransferase | H2O + 5,10-Methenyltetrahydrofolate => H+ + 5-Formyltetrahydrofolate | cytoplasm | 2.1.2.10 | G_CUR73361__46__1 | -
Aminomethyltransferase | H+ + 5-Formyltetrahydrofolate => H2O + 5,10-Methenyltetrahydrofolate | cytoplasm | 2.1.2.10 | G_CUR73361__46__1 or G_CUR72921__46__1 | -
Methenyltetrahydrofolate cyclohydrolase | H2O + 5,10-Methenyltetrahydrofolate <=> 10-Formyltetrahydrofolate + H+ | cytoplasm | 3.5.4.9, 1.5.1.15 | G_CUR75310__46__1 | -
Formyltetrahydrofolate deformylase | 10-Formyltetrahydrofolate + H2O => H+ + 5,6,7,8-Tetrahydrofolate + Formate | cytoplasm | 3.5.1.10 | G_CUR71686__46__1 | -